One subsystem of ReconX (opencobra/cobratoolbox), a genome-scale metabolic model of an organism or community that the file does not name: 5 reactions and 8 genes.

reaction | equation | compartment | EC | gene rule | PMID
Carboxylesterase (cocaine) (er) | H2O + cocaine -> H+ + benzoate + ecgonine methyl ester | endoplasmic reticulum | 3.1.1.1 | '8824.1' | 9169443
Ecgonine methyl esterase (ER) | H2O + ecgonine methyl ester -> H+ + ecgonine + methanol | endoplasmic reticulum | 3.1.1.- | '13.1' | 8063807
Ecgonine isomerase (ER) | ecgonine <-> pseudoecgonine | endoplasmic reticulum | 5.1.-.- | '' | 8572717
Pseudoecgonine CoA transferase (ER) | ATP(4-) + H+ + CoA + pseudoecgonine -> AMP + diphosphate(3-) + Pseudoecgonyl-CoA | endoplasmic reticulum | 6.2.1.- | '' | 8572717
N-Methylputrescine:oxygen oxidoreductase (deaminating) | dioxygen + N-Methylputrescine -> hydrogen peroxide + ammonium + 1-methylpyrrolinium | cytosol | 1.4.3.6 | '(26.1) or (314.1) or (8639.1) or (314.2)' | 2051998, 3111885

Subsystem: Alkaloid biosynthesis II